AGORA2 Streptococcus agalactiae MRI Z1 023: Transport, extracellular (part 3 of 3)
Organism: Streptococcus agalactiae MRI Z1 023
472 reactions and 138 genes.

- Nisoldipine (M5) Glucuronide [extracellular space] => Nisoldipine (M5) Glucuronide [cytosol]. transport of D-Glucuronate Nisoldipine (M5) Glucuronide, encoded by 1154865.3.1861_58.peg.
- Nisoldipine (M5) [cytosol] => Nisoldipine (M5) [extracellular space]. beta-glucuronidase reaction product export Nisoldipine (M5), no gene assigned.
- Norverapamil Glucuronide [extracellular space] => Norverapamil Glucuronide [cytosol]. transport of D-Glucuronate Norverapamil Glucuronide, encoded by 1154865.3.1861_58.peg.
- Norverapamil [cytosol] => Norverapamil [extracellular space]. beta-glucuronidase reaction product export Norverapamil, no gene assigned.
- N-Hydroxylated Phenacetin Glucuronide [extracellular space] => N-Hydroxylated Phenacetin Glucuronide [cytosol]. transport of D-Glucuronate N-Hydroxylated Phenacetin Glucuronide, encoded by 1154865.3.1861_58.peg.
- N-Hydroxylated Phenacetin [cytosol] => N-Hydroxylated Phenacetin [extracellular space]. beta-glucuronidase reaction product export N-Hydroxylated Phenacetin, no gene assigned.
- O2 [extracellular space] => O2 [cytosol]. O2 transport in via diffusion, no gene assigned.
- O-Desmethylepigalantamine Glucuronide [extracellular space] => O-Desmethylepigalantamine Glucuronide [cytosol]. transport of D-Glucuronate O-Desmethylepigalantamine Glucuronide, encoded by 1154865.3.1861_58.peg.
- O-Desmethylepigalantamine [cytosol] => O-Desmethylepigalantamine [extracellular space]. beta-glucuronidase reaction product export O-Desmethylepigalantamine, no gene assigned.
- O-Desmethylgalantamine Glucuronide [extracellular space] => O-Desmethylgalantamine Glucuronide [cytosol]. transport of D-Glucuronate O-Desmethylgalantamine Glucuronide, encoded by 1154865.3.1861_58.peg.
- O-Desmethylgalantamine [cytosol] => O-Desmethylgalantamine [extracellular space]. beta-glucuronidase reaction product export O-Desmethylgalantamine, no gene assigned.
- Etravarine Monohydroxylated Glucuronide (M7) [extracellular space] => Etravarine Monohydroxylated Glucuronide (M7) [cytosol]. transport of D-Glucuronate Etravarine Monohydroxylated Glucuronide (M7), encoded by 1154865.3.1861_58.peg.
- Etravarine Monohydroxylated (M1, M2, M3) [cytosol] => Etravarine Monohydroxylated (M1, M2, M3) [extracellular space]. beta-glucuronidase reaction product export Etravarine Monohydroxylated (M1  M2  M3), no gene assigned.
- Phenobarbital O-Glucuronide [extracellular space] => Phenobarbital O-Glucuronide [cytosol]. transport of D-Glucuronate Phenobarbital O-Glucuronide, encoded by 1154865.3.1861_58.peg.
- P-Hydroxyphenobarbital [cytosol] => P-Hydroxyphenobarbital [extracellular space]. beta-glucuronidase reaction product export P-Hydroxyphenobarbital, no gene assigned.
- H+ [extracellular space] + L-phenylalanine [extracellular space] <=> H+ [cytosol] + L-phenylalanine [cytosol]. L-phenylalanine reversible transport via proton symport, no gene assigned.
- 3-(3-Hydroxyphenyl)Propionate Glucuronide [extracellular space] => 3-(3-Hydroxyphenyl)Propionate Glucuronide [cytosol]. transport of D-Glucuronate 3-(3-hydroxyphenyl)propionate glucuronide, encoded by 1154865.3.1861_58.peg.
- p-hydroxyphenylpropionic acid [cytosol] => p-hydroxyphenylpropionic acid [extracellular space]. beta-glucuronidase reaction product export 3-(3-hydroxyphenyl)propionate, no gene assigned.
- Phenacetin Glucuronide [extracellular space] => Phenacetin Glucuronide [cytosol]. transport of D-Glucuronate Phenacetin Glucuronide, encoded by 1154865.3.1861_58.peg.
- ATP [cytosol] + H2O [cytosol] + phosphate [extracellular space] => ADP [cytosol] + H+ [cytosol] + 2 phosphate [cytosol]. phosphate transport via ABC system (EC 3.6.3.27), encoded by (SAG0141_RS113540 or SAG0141_RS117930) and (SAG0141_RS117935 or SAG0141_RS113545) and (SAG0141_RS117925 or SAG0141_RS113535) and (SAG0141_RS113525 or SAG0141_RS117920 or SAG0141_RS113530).
- ATP [cytosol] + H2O [cytosol] + (R)-Pantothenate [extracellular space] => ADP [cytosol] + H+ [cytosol] + phosphate [cytosol] + (R)-Pantothenate [cytosol]. Pantothenate transport via ECF transporter, no gene assigned.
- Probenecid Acyl Beta-D-Glucuronide [extracellular space] => Probenecid Acyl Beta-D-Glucuronide [cytosol]. transport of D-Glucuronate Probenecid Acyl Beta-D-Glucuronide, encoded by 1154865.3.1861_58.peg.
- Probenecid [cytosol] => Probenecid [extracellular space]. beta-glucuronidase reaction product export Probenecid, no gene assigned.
- Prontosil Glucuronide [extracellular space] => Prontosil Glucuronide [cytosol]. transport of D-Glucuronate Prontosil Glucuronide, encoded by 1154865.3.1861_58.peg.
- Prontosil [cytosol] => Prontosil [extracellular space]. beta-glucuronidase reaction product export Prontosil, no gene assigned.
- Propranolol Glucuronide [extracellular space] => Propranolol Glucuronide [cytosol]. transport of D-Glucuronate Propranolol Glucuronide, encoded by 1154865.3.1861_58.peg.
- Propranolol [cytosol] => Propranolol [extracellular space]. beta-glucuronidase reaction product export Propranolol, no gene assigned.
- ATP [cytosol] + H2O [cytosol] + L-proline [extracellular space] => ADP [cytosol] + H+ [cytosol] + phosphate [cytosol] + L-proline [cytosol]. L-proline transport via ABC system, encoded by SAG0141_RS120640 or SAG0141_RS0110795.
- Paroxetine Mii Glucuronide [extracellular space] => Paroxetine Mii Glucuronide [cytosol]. transport of D-Glucuronate Paroxetine Mii Glucuronide, encoded by 1154865.3.1861_58.peg.
- Paroxetine Mii [cytosol] => Paroxetine Mii [extracellular space]. beta-glucuronidase reaction product export Paroxetine Mii, no gene assigned.
- Paroxetine Mi Glucuronide [extracellular space] => Paroxetine Mi Glucuronide [cytosol]. transport of D-Glucuronate Paroxetine Mi Glucuronide, encoded by 1154865.3.1861_58.peg.
- Paroxetine Mi [cytosol] => Paroxetine Mi [extracellular space]. beta-glucuronidase reaction product export Paroxetine Mi, no gene assigned.
- ATP [cytosol] + H2O [cytosol] + Putrescine [extracellular space] => ADP [cytosol] + H+ [cytosol] + phosphate [cytosol] + Putrescine [cytosol]. Putrescine-ABC transport (EC 3.6.3.31), encoded by SAG0141_RS114460 and SAG0141_RS114450 and unknown genes and SAG0141_RS114445 and SAG0141_RS114455 and unknown gene.
- pitavastatin-glucuronide [extracellular space] => pitavastatin-glucuronide [cytosol]. transport of D-Glucuronate pitavastatin-glucuronide, encoded by 1154865.3.1861_58.peg.
- pitavastatin [cytosol] => pitavastatin [extracellular space]. beta-glucuronidase reaction product export pitavastatin, no gene assigned.
- pravastatin glucuronide [extracellular space] => pravastatin glucuronide [cytosol]. transport of D-Glucuronate pravastatin glucuronide, encoded by 1154865.3.1861_58.peg.
- pravastatin [cytosol] => pravastatin [extracellular space]. beta-glucuronidase reaction product export pravastatin, no gene assigned.
- ATP [cytosol] + H2O [cytosol] + Ubiquinone-8 [extracellular space] => ADP [cytosol] + H+ [cytosol] + phosphate [cytosol] + Ubiquinone-8 [cytosol]. Ubiquinone-8 uptake via ABC transporter, no gene assigned.
- Lactam N-Glucuronide Of R406 [extracellular space] => Lactam N-Glucuronide Of R406 [cytosol]. transport of D-Glucuronate Lactam N-Glucuronide Of R406, encoded by 1154865.3.1861_58.peg.
- R406 [cytosol] => R406 [extracellular space]. beta-glucuronidase reaction product export R406, no gene assigned.
- Glucuronide R529 [extracellular space] => Glucuronide R529 [cytosol]. transport of D-Glucuronate Glucuronide R529, encoded by 1154865.3.1861_58.peg.
- R529 [cytosol] => R529 [extracellular space]. beta-glucuronidase reaction product export R529, no gene assigned.
- regorafenib-N-ß-glucuronide [extracellular space] => regorafenib-N-ß-glucuronide [cytosol]. Transport of regorafenib-glucuronide, encoded by 1154865.3.1861_58.peg.
- Regorafenib [cytosol] => Regorafenib [extracellular space]. beta-glucuronidase reaction product export regorafenib, no gene assigned.
- Repaglinide Acyl-Beta-D-Glucuronide [extracellular space] => Repaglinide Acyl-Beta-D-Glucuronide [cytosol]. transport of D-Glucuronate Repaglinide Acyl-Beta-D-Glucuronide, encoded by 1154865.3.1861_58.peg.
- Repaglinide [cytosol] => Repaglinide [extracellular space]. beta-glucuronidase reaction product export Repaglinide, no gene assigned.
- H+ [extracellular space] + Riboflavin [extracellular space] <=> H+ [cytosol] + Riboflavin [cytosol]. riboflavin transport in via proton symport reversible, encoded by SAG0141_RS119285.
- SKF 104557 Carbamyl Glucuronide [extracellular space] => SKF 104557 Carbamyl Glucuronide [cytosol]. transport of D-Glucuronate SKF 104557 Carbamyl Glucuronide, encoded by 1154865.3.1861_58.peg.
- SKF 104557 (N-Despropyl Ropinirole) [cytosol] => SKF 104557 (N-Despropyl Ropinirole) [extracellular space]. beta-glucuronidase reaction product export SKF 104557  (N-Despropyl Ropinirole), no gene assigned.
- SKF 96990 Glucuronide [extracellular space] => SKF 96990 Glucuronide [cytosol]. transport of D-Glucuronate SKF 96990 Glucuronide, encoded by 1154865.3.1861_58.peg.
- SKF 96990 [cytosol] => SKF 96990 [extracellular space]. beta-glucuronidase reaction product export SKF 96990, no gene assigned.
- SKF 89124 Glucuronide [extracellular space] => SKF 89124 Glucuronide [cytosol]. transport of D-Glucuronate SKF 89124 Glucuronide, encoded by 1154865.3.1861_58.peg.
- Hydroxy Ropinirole [cytosol] => Hydroxy Ropinirole [extracellular space]. beta-glucuronidase reaction product export Hydroxy Ropinirole, no gene assigned.
- rosuvastatin-glucuronide [extracellular space] => rosuvastatin-glucuronide [cytosol]. transport of D-Glucuronate rosuvastatin-glucuronide, encoded by 1154865.3.1861_58.peg.
- rosuvastatin [cytosol] => rosuvastatin [extracellular space]. beta-glucuronidase reaction product export rosuvastatin, no gene assigned.
- R-6-Hydroxywarfarin Glucuronate [extracellular space] => R-6-Hydroxywarfarin Glucuronate [cytosol]. transport of D-Glucuronate R-6-Hydroxywarfarin Glucuronate, encoded by 1154865.3.1861_58.peg.
- R-6-Hydroxywarfarin [cytosol] => R-6-Hydroxywarfarin [extracellular space]. beta-glucuronidase reaction product export R-6-Hydroxywarfarin, no gene assigned.
- R-7-Hydroxy Warfarin Glucuronate [extracellular space] => R-7-Hydroxy Warfarin Glucuronate [cytosol]. transport of D-Glucuronate R-7-Hydroxy Warfarin Glucuronate, encoded by 1154865.3.1861_58.peg.
- R-7-Hydroxywarfarin [cytosol] => R-7-Hydroxywarfarin [extracellular space]. beta-glucuronidase reaction product export R-7-Hydroxywarfarin, no gene assigned.
- R-8-Hydroxywarfarin Glucuronate [extracellular space] => R-8-Hydroxywarfarin Glucuronate [cytosol]. transport of D-Glucuronate R-8-Hydroxywarfarin Glucuronate, encoded by 1154865.3.1861_58.peg.
- R-8-Hydroxywarfarin [cytosol] => R-8-Hydroxywarfarin [extracellular space]. beta-glucuronidase reaction product export R-8-Hydroxywarfarin, no gene assigned.
- Phosphoenolpyruvate [cytosol] + Salicin [extracellular space] => Pyruvate [cytosol] + Salicin 6-phosphate [cytosol]. salicin transport via PEP:Pyr PTS, encoded by (SAG0141_RS112725 or SAG0141_RS119945) and (SAG0141_RS112725 or SAG0141_RS119945) and SAG0141_RS112875 and (SAG0141_RS112725 or SAG0141_RS119945) and unknown gene.
- Phosphoenolpyruvate [cytosol] + D-glucitol [extracellular space] => Pyruvate [cytosol] + D-Sorbitol 6-phosphate [cytosol]. D sorbitol transport via PEPPyr PTS, encoded by unknown genes and SAG0141_RS112875.
- Sb-611855 (Intermediate Of M3) [cytosol] => Sb-611855 (Intermediate Of M3) [extracellular space]. beta-glucuronidase reaction product export Sb-611855 (Intermediate Of M3), no gene assigned.
- Sb_Y (Intermediate Of M4) [cytosol] => Sb_Y (Intermediate Of M4) [extracellular space]. beta-glucuronidase reaction product export Sb_Y (Intermediate Of M4), no gene assigned.
- SCH 488128 [extracellular space] => SCH 488128 [cytosol]. transport of D-Glucuronate SCH 488128, encoded by 1154865.3.1861_58.peg.
- SCH 57871 Glucuronide [extracellular space] => SCH 57871 Glucuronide [cytosol]. transport of D-Glucuronate SCH 57871 Glucuronide, encoded by 1154865.3.1861_58.peg.
- SCH 57871 [cytosol] => SCH 57871 [extracellular space]. beta-glucuronidase reaction product export SCH 57871, no gene assigned.
- H+ [extracellular space] + L-serine [extracellular space] <=> H+ [cytosol] + L-serine [cytosol]. L-serine reversible transport via proton symport, no gene assigned.
- Nw 1689 Acyl Glucuronide [extracellular space] => Nw 1689 Acyl Glucuronide [cytosol]. transport of D-Glucuronate Nw 1689 Acyl Glucuronide, encoded by 1154865.3.1861_58.peg.
- Nw 1689 (N-Dealkylated Safinamide) [cytosol] => Nw 1689 (N-Dealkylated Safinamide) [extracellular space]. beta-glucuronidase reaction product export Nw 1689 (N-Dealkylated Safinamide), no gene assigned.
- Sulfathiazole Glucuronide [extracellular space] => Sulfathiazole Glucuronide [cytosol]. transport of D-Glucuronate Sulfathiazole Glucuronide, encoded by 1154865.3.1861_58.peg.
- Sulfathiazole [cytosol] => Sulfathiazole [extracellular space]. beta-glucuronidase reaction product export Sulfathiazole, no gene assigned.
- simvastatin-acyl-glucuronide [extracellular space] => simvastatin-acyl-glucuronide [cytosol]. transport of D-Glucuronate simvastatin-acyl-glucuronide, encoded by 1154865.3.1861_58.peg.
- 2-Sulfamoylacetylphenol Glucuronide [extracellular space] => 2-Sulfamoylacetylphenol Glucuronide [cytosol]. transport of D-Glucuronate 2-Sulfamoylacetylphenol Glucuronide, encoded by 1154865.3.1861_58.peg.
- 2-Sulfamoylacetylphenol [cytosol] => 2-Sulfamoylacetylphenol [extracellular space]. beta-glucuronidase reaction product export 2-Sulfamoylacetylphenol, no gene assigned.
- simvastatin dihydroxy acid form [cytosol] => simvastatin dihydroxy acid form [extracellular space]. beta-glucuronidase reaction product export simvastatin dihydroxy acid form, no gene assigned.
- SN38 glucuronide [extracellular space] => SN38 glucuronide [cytosol]. transport of D-Glucuronate SN38 glucuronide, encoded by 1154865.3.1861_58.peg.
- SN-38 [cytosol] => SN-38 [extracellular space]. beta-glucuronidase reaction product export SN-38 (active metabolite of irinotecan), no gene assigned.
- H+ [extracellular space] + sulfate [extracellular space] <=> H+ [cytosol] + sulfate [cytosol]. sulfate transport in via proton symport, no gene assigned.
- ATP [cytosol] + H2O [cytosol] + Spermidine [extracellular space] => ADP [cytosol] + H+ [cytosol] + phosphate [cytosol] + Spermidine [cytosol]. spermidine transport via ABC system (EC 3.6.3.31), encoded by unknown gene and SAG0141_RS114455 and unknown gene and SAG0141_RS114445 and unknown gene and SAG0141_RS114450 and SAG0141_RS114460.
- Sulfinpyrazone Glucuronide [extracellular space] => Sulfinpyrazone Glucuronide [cytosol]. transport of D-Glucuronate Sulfinpyrazone Glucuronide, encoded by 1154865.3.1861_58.peg.
- Sulfinpyrazone Sulfone Glucuronide [extracellular space] => Sulfinpyrazone Sulfone Glucuronide [cytosol]. transport of D-Glucuronate Sulfinpyrazone Sulfone Glucuronide, encoded by 1154865.3.1861_58.peg.
- Sulfinpyrazone Sulfone [cytosol] => Sulfinpyrazone Sulfone [extracellular space]. beta-glucuronidase reaction product export Sulfinpyrazone Sulfone, no gene assigned.
- Sulfinpyrazone [cytosol] => Sulfinpyrazone [extracellular space]. beta-glucuronidase reaction product export Sulfinpyrazone, no gene assigned.
- Sitagliptin M3 (Ether Glucuronide Conjugate Of A Hydroxylated Derivative) [extracellular space] => Sitagliptin M3 (Ether Glucuronide Conjugate Of A Hydroxylated Derivative) [cytosol]. transport of D-Glucuronate Sitagliptin M3 (Ether Glucuronide Conjugate Of A Hydroxylated Derivative), encoded by 1154865.3.1861_58.peg.
- Sitagliptin M4 (N-Carbomyl Glucuronide Conjugate) [extracellular space] => Sitagliptin M4 (N-Carbomyl Glucuronide Conjugate) [cytosol]. transport of D-Glucuronate Sitagliptin M4 (N-Carbomyl Glucuronide Conjugate), encoded by 1154865.3.1861_58.peg.
- Sitagliptin [cytosol] => Sitagliptin [extracellular space]. beta-glucuronidase reaction product export Sitagliptin, no gene assigned.
- Succinate [cytosol] <=> Succinate [extracellular space]. Succinate transport via diffusion, no gene assigned.
- Phosphoenolpyruvate [cytosol] + Sucrose [extracellular space] => Pyruvate [cytosol] + Sucrose 6-phosphate [cytosol]. sucrose transport via PEP:Pyr PTS (EC 2.7.1.69), encoded by SAG0141_RS115765 and SAG0141_RS112875 and SAG0141_RS115765 and unknown gene.
- S-4-Hydroxywarfarin Glucuronate [extracellular space] => S-4-Hydroxywarfarin Glucuronate [cytosol]. transport of D-Glucuronate S-4-Hydroxywarfarin Glucuronate, encoded by 1154865.3.1861_58.peg.
- S-4-Hydroxywarfarin [cytosol] => S-4-Hydroxywarfarin [extracellular space]. beta-glucuronidase reaction product export S-4-Hydroxywarfarin, no gene assigned.
- S-6-Hydroxywarfarin Glucuronate [extracellular space] => S-6-Hydroxywarfarin Glucuronate [cytosol]. transport of D-Glucuronate S-6-Hydroxywarfarin Glucuronate, encoded by 1154865.3.1861_58.peg.
- S-6-Hydroxywarfarin [cytosol] => S-6-Hydroxywarfarin [extracellular space]. beta-glucuronidase reaction product export S-6-Hydroxywarfarin, no gene assigned.
- N-(2-Methyl-3-Chlorophenyl)-Anthranilic Acid [extracellular space] => N-(2-Methyl-3-Chlorophenyl)-Anthranilic Acid [cytosol]. transport of D-Glucuronate N-(2-Methyl-3-Chlorophenyl)-Anthranilic Acid, encoded by 1154865.3.1861_58.peg.
- Troglitazone Glucuronide [extracellular space] => Troglitazone Glucuronide [cytosol]. transport of D-Glucuronate Troglitazone Glucuronide, encoded by 1154865.3.1861_58.peg.
- Troglitazone [cytosol] => Troglitazone [extracellular space]. beta-glucuronidase reaction product export Troglitazone, no gene assigned.
- ATP [cytosol] + H2O [cytosol] + Thiamin [extracellular space] => ADP [cytosol] + H+ [cytosol] + phosphate [cytosol] + Thiamin [cytosol]. thiamine transport via ABC system, encoded by 1154865.3.1740.peg.
- H+ [extracellular space] + L-threonine [extracellular space] <=> H+ [cytosol] + L-threonine [cytosol]. L-threonine reversible transport via proton symport, no gene assigned.
- thiomethyl-sulphoxide-conjugate-acetaminophen [cytosol] => thiomethyl-sulphoxide-conjugate-acetaminophen [extracellular space]. beta-glucuronidase reaction product export thiomethyl-sulphoxide-conjugate-acetaminophen, no gene assigned.
- Tolfenamic Acid 1A [cytosol] => Tolfenamic Acid 1A [extracellular space]. beta-glucuronidase reaction product export Tolfenamic Acid 1A, no gene assigned.
- Tolfenamic Acid 1B [cytosol] => Tolfenamic Acid 1B [extracellular space]. beta-glucuronidase reaction product export Tolfenamic Acid 1B, no gene assigned.
- Tolfenamic Acid 1X [cytosol] => Tolfenamic Acid 1X [extracellular space]. beta-glucuronidase reaction product export Tolfenamic Acid 1X, no gene assigned.
- Tolfenamic Acid 2A [cytosol] => Tolfenamic Acid 2A [extracellular space]. beta-glucuronidase reaction product export Tolfenamic Acid 2A, no gene assigned.
- Tolfenamic Acid 2 [cytosol] => Tolfenamic Acid 2 [extracellular space]. beta-glucuronidase reaction product export Tolfenamic Acid 2, no gene assigned.
- Tolfenamic Acid 3 [cytosol] => Tolfenamic Acid 3 [extracellular space]. beta-glucuronidase reaction product export Tolfenamic Acid 3, no gene assigned.
- Tolfenamic Acid 4 [cytosol] => Tolfenamic Acid 4 [extracellular space]. beta-glucuronidase reaction product export Tolfenamic Acid 4, no gene assigned.
- N-(2-Hydroxymethyl-3-Chlorophenyl)-Anthranilic Acid [extracellular space] => N-(2-Hydroxymethyl-3-Chlorophenyl)-Anthranilic Acid [cytosol]. transport of D-Glucuronate N-(2-Hydroxymethyl-3-Chlorophenyl)-Anthranilic Acid, encoded by 1154865.3.1861_58.peg.
- N-(2-Hydroxymethyl-3-Chloro-4-Hydroxyphenyl)-Anthranilic Acid [extracellular space] => N-(2-Hydroxymethyl-3-Chloro-4-Hydroxyphenyl)-Anthranilic Acid [cytosol]. transport of D-Glucuronate N-(2-Hydroxymethyl-3-Chloro-4-Hydroxyphenyl)-Anthranilic Acid, encoded by 1154865.3.1861_58.peg.
- N-(2-Formyl-3-Chlorophenyl) Anthranilic Acid [extracellular space] => N-(2-Formyl-3-Chlorophenyl) Anthranilic Acid [cytosol]. transport of D-Glucuronate N-(2-Formyl-3-Chlorophenyl) Anthranilic Acid, encoded by 1154865.3.1861_58.peg.
- Tolfenamic Acid M4A [extracellular space] => Tolfenamic Acid M4A [cytosol]. transport of D-Glucuronate Tolfenamic Acid M4A, encoded by 1154865.3.1861_58.peg.
- N-(2-Methyl-3- Chloro-4-Hydroxyphenyl)-Anthranilic Acid [extracellular space] => N-(2-Methyl-3- Chloro-4-Hydroxyphenyl)-Anthranilic Acid [cytosol]. transport of D-Glucuronate N-(2-Methyl-3- Chloro-4-Hydroxyphenyl)-Anthranilic Acid, encoded by 1154865.3.1861_58.peg.
- Tolfenamic Acid M5A [extracellular space] => Tolfenamic Acid M5A [cytosol]. transport of D-Glucuronate Tolfenamic Acid M5A, encoded by 1154865.3.1861_58.peg.
- Tolfenamic Acid M5B [extracellular space] => Tolfenamic Acid M5B [cytosol]. transport of D-Glucuronate Tolfenamic Acid M5B, encoded by 1154865.3.1861_58.peg.
- N-(2-Carboxy-3-Chlorophenyl)-Anthranilic Acid [extracellular space] => N-(2-Carboxy-3-Chlorophenyl)-Anthranilic Acid [cytosol]. transport of D-Glucuronate N-(2-Carboxy-3-Chlorophenyl)-Anthranilic Acid, encoded by 1154865.3.1861_58.peg.
- N-(2-Methyl-3-Chloro-4-Metoxyphenyl)-Anthranilic Acid [extracellular space] => N-(2-Methyl-3-Chloro-4-Metoxyphenyl)-Anthranilic Acid [cytosol]. transport of D-Glucuronate N-(2-Methyl-3-Chloro-4-Metoxyphenyl)-Anthranilic Acid, encoded by 1154865.3.1861_58.peg.
- Tolfenamic Acid [cytosol] => Tolfenamic Acid [extracellular space]. beta-glucuronidase reaction product export Tolfenamic Acid, no gene assigned.
- Telmisartan Glucuronide [extracellular space] => Telmisartan Glucuronide [cytosol]. transport of D-Glucuronate Telmisartan Glucuronide, encoded by 1154865.3.1861_58.peg.
- Telmisartan [cytosol] => Telmisartan [extracellular space]. beta-glucuronidase reaction product export Telmisartan, no gene assigned.
- thiomethyl-conjugate-acetaminophen [cytosol] => thiomethyl-conjugate-acetaminophen [extracellular space]. beta-glucuronidase reaction product export thiomethyl-conjugate-acetaminophen, no gene assigned.
- Tolcapone N-Acetyl Amino Glucuronide [extracellular space] => Tolcapone N-Acetyl Amino Glucuronide [cytosol]. transport of D-Glucuronate Tolcapone N-Acetyl Amino Glucuronide, encoded by 1154865.3.1861_58.peg.
- Tolcapone N-Acetyl Amino Metabolite [cytosol] => Tolcapone N-Acetyl Amino Metabolite [extracellular space]. beta-glucuronidase reaction product export Tolcapone N-Acetyl Amino Metabolite, no gene assigned.
- Tolcapone Amine Glucuronide [extracellular space] => Tolcapone Amine Glucuronide [cytosol]. transport of D-Glucuronate Tolcapone Amine Glucuronide, encoded by 1154865.3.1861_58.peg.
- Tolcapone Amine Derivative [cytosol] => Tolcapone Amine Derivative [extracellular space]. beta-glucuronidase reaction product export Tolcapone Amine Derivative, no gene assigned.
- Tolcapone 3-Beta-D-Glucuronide [extracellular space] => Tolcapone 3-Beta-D-Glucuronide [cytosol]. transport of D-Glucuronate Tolcapone 3-Beta-D-Glucuronide, encoded by 1154865.3.1861_58.peg.
- Tolcapone [cytosol] => Tolcapone [extracellular space]. beta-glucuronidase reaction product export Tolcapone?è, no gene assigned.
- Tempol Hydroxylamine [cytosol] => Tempol Hydroxylamine [extracellular space]. beta-glucuronidase reaction product export Tempol Hydroxylamine, no gene assigned.
- Tempol 1-O-Glucuronide And 4-O-Glucoside [extracellular space] => Tempol 1-O-Glucuronide And 4-O-Glucoside [cytosol]. transport of D-Glucuronate Tempol 1-O-Glucuronide And 4-O-Glucoside, encoded by 1154865.3.1861_58.peg.
- Tempol 4-O-Glucuronide [extracellular space] => Tempol 4-O-Glucuronide [cytosol]. transport of D-Glucuronate Tempol 4-O-Glucuronide, encoded by 1154865.3.1861_58.peg.
- Tempol 4-O-Glucoside [cytosol] => Tempol 4-O-Glucoside [extracellular space]. beta-glucuronidase reaction product export Tempol 4-O-Glucoside, no gene assigned.
- Phosphoenolpyruvate [cytosol] + Trehalose [extracellular space] => Pyruvate [cytosol] + alpha,alpha-Trehalose 6-phosphate [cytosol]. trehalose transport via PEP:Pyr PTS (EC 2.7.1.69), encoded by SAG0141_RS113875 and unknown gene and SAG0141_RS112875 and SAG0141_RS113875.
- H+ [extracellular space] + L-tryptophan [extracellular space] <=> H+ [cytosol] + L-tryptophan [cytosol]. L-tryptophan reversible transport via proton symport, no gene assigned.
- thiomethyl-sulphoxide-acetaminophen-glucuronide [extracellular space] => thiomethyl-sulphoxide-acetaminophen-glucuronide [cytosol]. transport of D-Glucuronate thiomethyl-sulphoxide-acetaminophen-glucuronide, encoded by 1154865.3.1861_58.peg.
- H+ [extracellular space] + uracil [extracellular space] => H+ [cytosol] + uracil [cytosol]. uracil transport in via proton symport, encoded by SAG0141_RS114605.
- ATP [cytosol] + H2O [cytosol] + L-valine [extracellular space] => ADP [cytosol] + H+ [cytosol] + phosphate [cytosol] + L-valine [cytosol]. L-valine transport via ABC system, encoded by 1154865.3.560_24.peg or 1154865.3.561_25.peg or 1154865.3.562_26.peg or 1154865.3.563_23.peg or 1154865.3.564_22.peg.
- H+ [extracellular space] + L-valine [extracellular space] <=> H+ [cytosol] + L-valine [cytosol]. L-valine reversible transport via proton symport, encoded by SAG0141_RS118240 or SAG0141_RS118605.
- Sodium [extracellular space] + L-valine [extracellular space] => Sodium [cytosol] + L-valine [cytosol]. L-Valine Transport in via Sodium Symport, encoded by 1154865.3.615_27.peg.
- H+ [extracellular space] + Xanthine [extracellular space] => H+ [cytosol] + Xanthine [cytosol]. xanthine transport in via proton symport, encoded by 1154865.3.1224.peg.
- 16-Glucuronide-estriol [extracellular space] => 16-Glucuronide-estriol [cytosol]. Transport of estriol-16-glucuronide, encoded by 1154865.3.1861_58.peg.
- Chloride [extracellular space] <=> Chloride [cytosol]. Major Facilitator(MFS) TCDB:2.A.1.14.6, encoded by SAG0141_RS115095 or SAG0141_RS111855.
- 7-Aminoclonazepam [extracellular space] <=> 7-Aminoclonazepam [cytosol]. 7-Aminoclonazepam transport, reversible, hypothetical reaction, no gene assigned.
- 7-Amino Nitrozepam [extracellular space] <=> 7-Amino Nitrozepam [cytosol]. 7-Amino Nitrozepam transport, reversible, hypothetical reaction, no gene assigned.
- Clonazepam [extracellular space] <=> Clonazepam [cytosol]. Clonazepam transport, reversible, hypothetical reaction, no gene assigned.
- 1,4-Dihydroxy-2-naphthoate [extracellular space] <=> 1,4-Dihydroxy-2-naphthoate [cytosol]. Transport of 1,4-Dihydroxy-2-naphthoate, hypothetical reaction, no gene assigned.
- Nitrosochloramphenicol [extracellular space] <=> Nitrosochloramphenicol [cytosol]. Nitrosochloramphenicol transport, reversible, hypothetical reaction, no gene assigned.
- Nitrazepam, Benzalin, Neozepam [extracellular space] <=> Nitrazepam, Benzalin, Neozepam [cytosol]. Nitrazepam transport, reversible, hypothetical reaction, no gene assigned.
- Cadmium [cytosol] + H+ [extracellular space] + potassium [extracellular space] <=> Cadmium [extracellular space] + H+ [cytosol] + potassium [cytosol]. cadmium transport out via antiport, reversible, encoded by SAG0141_RS111245.
- potassium [extracellular space] <=> potassium [cytosol]. potassium transport via uniport reversible (facilitated diffusion), no gene assigned.
- H+ [extracellular space] + potassium [cytosol] => H+ [cytosol] + potassium [extracellular space]. potassium proton antiporter irreversible, encoded by (SAG0141_RS118455 or SAG0141_RS118270) or (SAG0141_RS118265 or SAG0141_RS118460).
- H+ [extracellular space] + potassium [extracellular space] + Zinc [cytosol] <=> H+ [cytosol] + potassium [cytosol] + Zinc [extracellular space]. Zinc transport out via antiport, encoded by SAG0141_RS111245.
- ATP [cytosol] + H2O [cytosol] + Zinc [extracellular space] => ADP [cytosol] + H+ [cytosol] + phosphate [cytosol] + Zinc [cytosol]. zinc transport via ABC system (EC 3.6.3.5), encoded by unknown gene and SAG0141_RS114055 and SAG0141_RS114060.
- Chloramphenicol [cytosol] => Chloramphenicol [extracellular space]. beta-glucuronidase reaction product export Chloramphenicol, no gene assigned.
- Chloramphenicol [extracellular space] <=> Chloramphenicol [cytosol]. Chloramphenicol transport, reversible, hypothetical reaction, no gene assigned.
- ATP [cytosol] + Cu2+ [extracellular space] + H2O [cytosol] => ADP [cytosol] + Cu2+ [cytosol] + H+ [cytosol] + phosphate [cytosol]. Copper transport via ABC system (EC 3.6.3.4), encoded by SAG0141_RS114195.
- ATP [cytosol] + Cu2+ [cytosol] + H2O [cytosol] => ADP [cytosol] + Cu2+ [extracellular space] + H+ [cytosol] + phosphate [cytosol]. Copper export via ATPase (EC 3.6.3, 3.6.3.4), encoded by SAG0141_RS114195.
- Hesperetin 3-O-Glucuronide (Aglycone Of Hesperidin) [extracellular space] => Hesperetin 3-O-Glucuronide (Aglycone Of Hesperidin) [cytosol]. transport of D-Glucuronate Hesperetin 3-O-Glucuronide (Aglycone Of Hesperidin), encoded by 1154865.3.1861_58.peg.
- Hesperetin 3-O-Glucuronide (Aglycone Of Hesperidin) [cytosol] => Hesperetin 3-O-Glucuronide (Aglycone Of Hesperidin) [extracellular space]. beta-glucuronidase reaction product export Hesperetin 3-O-Glucuronide (Aglycone Of Hesperidin), no gene assigned.
- Hesperetin 7-O-Glucuronide (Aglycone Of Hesperidin) [extracellular space] => Hesperetin 7-O-Glucuronide (Aglycone Of Hesperidin) [cytosol]. transport of D-Glucuronate Hesperetin 7-O-Glucuronide (Aglycone Of Hesperidin), encoded by 1154865.3.1861_58.peg.
- Hesperetin 7-O-Glucuronide (Aglycone Of Hesperidin) [cytosol] => Hesperetin 7-O-Glucuronide (Aglycone Of Hesperidin) [extracellular space]. beta-glucuronidase reaction product export Hesperetin 7-O-Glucuronide (Aglycone Of Hesperidin), no gene assigned.
- ATP [cytosol] + H2O [cytosol] + magnesium [extracellular space] => ADP [cytosol] + H+ [cytosol] + magnesium [cytosol] + phosphate [cytosol]. magnesium transport via ABC system (EC 3.6.3.2), no gene assigned.
- magnesium [cytosol] <=> magnesium [extracellular space]. magnesium transport in/out via permease (no H+), encoded by (QOR44_RS08320 [WP_000812124.1] or QOR44_RS04195 [WP_000634649.1]) or (SAG0141_RS111405 or SAG0141_RS0111035 or SAG0141_RS115840).
- ATP [cytosol] + H2O [cytosol] + D-ribose [cytosol] => ADP [cytosol] + H+ [cytosol] + phosphate [cytosol] + D-ribose [extracellular space]. D-ribose transport out via ABC system, encoded by SAG0141_RS116180 and SAG0141_RS116190 and SAG0141_RS116195 and SAG0141_RS116185.
- ATP [cytosol] + H2O [cytosol] + D-ribose [extracellular space] => ADP [cytosol] + H+ [cytosol] + phosphate [cytosol] + D-ribose [cytosol]. D-ribose transport via ABC system (EC 3.6.3.17), encoded by SAG0141_RS116195 and SAG0141_RS116185 and SAG0141_RS116190 and SAG0141_RS116180.
- N-(2-Methyl-3-Chloro-5-Hydroxyphenyl)-Anthranilic Acid [extracellular space] => N-(2-Methyl-3-Chloro-5-Hydroxyphenyl)-Anthranilic Acid [cytosol]. transport of D-Glucuronate N-(2-Methyl-3-Chloro-5-Hydroxyphenyl)-Anthranilic Acid, encoded by 1154865.3.1861_58.peg.
- N-(2-Methyl-3-Chloro-5-Hydroxyphenyl)-Anthranilic Acid [cytosol] => N-(2-Methyl-3-Chloro-5-Hydroxyphenyl)-Anthranilic Acid [extracellular space]. beta-glucuronidase reaction product export N-(2-Methyl-3-Chloro-5-Hydroxyphenyl)-Anthranilic Acid, no gene assigned.